Shigella flexneri 2002017_GCF_000022245.1.seed (wupeng1998/PEAR): biotin biosynthesis I
Organism: Shigella flexneri 2002017
10 reactions and 7 genes.
The model file names no subsystems; reactions are grouped by the subsystem or pathway that their identifiers have in BiGG, VMH, KEGG or MetaCyc, so a group may be only a fragment of its pathway.

1. rxn41452_c0, EC 2.1.1.197
   S-Adenosyl-L-methionine + Malonyl-acyl-carrierprotein- <-> S-Adenosyl-homocysteine + Malonyl-acp-methyl-ester  (cytosol)
   Genes: WP_000246759.1

2. 3-oxo-glutaryl-[acp] methyl ester synthase
   Malonyl-acyl-carrierprotein- + Malonyl-acp-methyl-ester <-> CO2 + ACP + 3-Ketoglutaryl-ACP-methyl-ester  (cytosol)
   Genes: WP_000044679.1 or WP_000817167.1

3. 3-oxo-glutaryl-[acp] methyl ester reductase, EC 1.1.1.100
   NADPH + H+ + 3-Ketoglutaryl-ACP-methyl-ester <-> NADP + 3-Hydroxyglutaryl-ACP-methyl-ester  (cytosol)
   Genes: WP_001008535.1

4. RXN-11477, EC 4.2.1.59
   3-Hydroxyglutaryl-ACP-methyl-ester -> H2O + Enoylglutaryl-ACP-methyl-esters  (cytosol)
   Genes: WP_000210739.1

5. RXN-11478, EC 1.3.1.10
   NADPH + H+ + Enoylglutaryl-ACP-methyl-esters <-> NADP + Glutaryl-ACP-methyl-esters  (cytosol)
   Genes: WP_000506490.1

6. RXN-11479, EC 2.3.1.41
   Malonyl-acyl-carrierprotein- + Glutaryl-ACP-methyl-esters -> CO2 + ACP + 3-Ketopimeloyl-ACP-methyl-esters  (cytosol)
   Genes: WP_000817167.1

7. 3-oxo-pimeloyl-[acp] methyl ester reductase, EC 1.1.1.100
   NADPH + H+ + 3-Ketopimeloyl-ACP-methyl-esters <-> NADP + 3-hydroxypimeloyl-ACP-methyl-esters  (cytosol)
   Genes: WP_001008535.1

8. RXN-11481, EC 4.2.1.59
   3-hydroxypimeloyl-ACP-methyl-esters -> H2O + Enoylpimeloyl-ACP-methyl-esters  (cytosol)
   Genes: WP_000210739.1

9. RXN-11482, EC 1.3.1.10
   NADPH + H+ + Enoylpimeloyl-ACP-methyl-esters <-> NADP + O-[S-(6-methoxycarbonylhexanoyl)pantetheine-4'-phosphoryl]-L-serine(1-) residue  (cytosol)
   Genes: WP_000506490.1

10. biotin synthase, EC 2.8.1.6
   2 S-Adenosyl-L-methionine + L-Cysteine + Dethiobiotin -> L-Alanine + 2 L-Methionine + BIOT + 2 5'-Deoxyadenosine  (cytosol)
   Genes: WP_000951226.1

Genes: WP_001008535.1, WP_000506490.1, WP_000210739.1, WP_000044679.1, WP_000817167.1, WP_000246759.1, WP_000951226.1